One subsystem of 17522 (SBRG/Pseudomonas_putida_GEMs), a genome-scale metabolic model of an organism or community that the file does not name: 3 reactions and 6 genes.
The model file names no subsystems; reactions are grouped by the subsystem or pathway that their identifiers have in BiGG, VMH, KEGG or MetaCyc, so a group may be only a fragment of its pathway.

- Acetoacetate + Succinyl-CoA -> Acetoacetyl-CoA + Succinate in the cytosol. 3 oxoacid CoA transferase Succinyl CoA acetoacetate (EC 2.8.3.5), encoded by PP_3122 and PP_3123.
- Gamma-hydroxybutyrate + Succinyl-CoA <-> 4-Hydroxybutanoyl-CoA + Succinate in the cytosol. 3-oxoacid CoA-transferase (Succinyl-CoA: 4-hydroxybutanoate), encoded by Gmet_2054 or Gmet_3294 or Gmet_3304.
- H+ + Nicotinamide adenine dinucleotide phosphate - reduced + Succinic semialdehyde <-> Gamma-hydroxybutyrate + Nicotinamide adenine dinucleotide phosphate in the cytosol. Gamma-hydroxybutyrate dehydrogenase (NADPH) (EC 1.1.1.-), encoded by ghr.

Subsystem: Central Metabolism